L-ornithine degradation II (Stickland reaction) in an organism or community that the file does not name
Subsystem of BH (cumbof/muODE), a genome-scale metabolic model of an organism or community that the file does not name. It holds 7 reactions and 3 genes.

1. L-Arginine iminohydrolase (rxn00395_c0), EC 3.5.3.6
   H2O + L-Arginine => NH3 + Citrulline  (cytosol)

2. glutamine racemase (rxn00417_c0), EC 5.1.1.10, 5.1.1.1
   L-Glutamine <=> D-Glutamine  (cytosol)
   Genes: CP136423_1_1538 or CP136423_1_239

3. serine racemase (rxn00425_c0), EC 5.1.1.10, 5.1.1.1
   L-Serine <=> D-Serine  (cytosol)
   Genes: CP136423_1_1538 or CP136423_1_239

4. ornithine racemase (rxn00472_c0), EC 5.1.1.10, 5.1.1.1
   Ornithine <=> D-Ornithine  (cytosol)
   Genes: CP136423_1_1538 or CP136423_1_239

5. 2-Amino-3-mercaptopropionic acid racemase (rxn00652_c0), EC 5.1.1.10, 5.1.1.1
   L-Cysteine <=> D-Cysteine  (cytosol)
   Genes: CP136423_1_1538 or CP136423_1_239

6. Carbamoyl-phosphate:L-ornithine carbamoyltransferase (rxn01019_c0), EC 2.1.3.3
   Carbamoylphosphate + Ornithine => Phosphate + H+ + Citrulline  (cytosol)
   Genes: CP136423_1_51

7. amino-acid racemase (rxn05955_c0), EC 5.1.1.10, 5.1.1.1
   L-Amino acid <=> D-Amino acid  (cytosol)
   Genes: CP136423_1_1538 or CP136423_1_239

Genes: CP136423_1_1538, CP136423_1_239, CP136423_1_51